A KEGG organism pathway
Organism: Actinomyces naeslundii (Prokaryotes > Bacteria > Actinomycetota > Actinomyces)
The steps and any description are KEGG's general ones. This genome's genes are matched to them by orthology.

## Reaction sequence 1 (genes listed for only part of it)
Step 1: Nitrate => Nitrite. Nitrite + Acceptor + H2O <=> Nitrate + Reduced acceptor (R00798, EC 1.7.99.-). Catalysed by nitrate reductase / nitrite oxidoreductase, alpha subunit: ATCC27039_15580; nitrate reductase / nitrite oxidoreductase, beta subunit: ATCC27039_15590; nitrate reductase gamma subunit: ATCC27039_15610.
Step 2: Nitrite => Nitric oxide. Nitric oxide + H2O + Ferricytochrome c <=> Nitrite + Ferrocytochrome c + H+ (R00783, EC 1.7.2.1). Catalysed by nitrite reductase (NO-forming): ATCC27039_15460. Alternatively: Nitric oxide + H2O + Oxidized azurin <=> Nitrite + Reduced azurin + H+ (R00785, EC 1.7.2.1). Catalysed by nitrite reductase (NO-forming): ATCC27039_15460.
Step 3: Nitric oxide => Nitrous oxide. 2 Nitric oxide + 2 Ferrocytochrome c + 2 H+ <=> Nitrous oxide + 2 Ferricytochrome c + H2O (R00294, EC 1.7.2.5). Catalysed by nitric oxide reductase subunit B: ATCC27039_12690.
Step 4: Nitrous oxide => Nitrogen. Reaction R02804. No gene is listed for this step.

## Further reactions
* Nitrate => Nitrite. Nitrate + Hydroquinone <=> Nitrite + Quinone + H2O (R09497, EC 1.7.5.1). Catalysed by nitrate reductase / nitrite oxidoreductase, alpha subunit: ATCC27039_15580; nitrate reductase / nitrite oxidoreductase, beta subunit: ATCC27039_15590; nitrate reductase gamma subunit: ATCC27039_15610.

The pathway described above: Nitrogen cycle - Actinomyces naeslundii
KEGG pathway ane01310
Class: Pathway map
